Generated by homology with MetaCyc database (JunGeng/Microbiota-D3): L-lysine biosynthesis I
Organism: Methanobrevibacter smithii ATCC 35061
6 reactions and 6 genes.

reaction | equation | compartment | EC | gene rule | PMID
DIHYDRODIPICSYN-RXN: 4-hydroxy-tetrahydrodipicolinate synthase | L-aspartate 4-semialdehyde + pyruvate -> (2S,4S)-4-hydroxy-2,3,4,5-tetrahydrodipicolinate + H+ + H2O | system | 4.3.3.7 | dapA [WP_011954112.1] | 20503968
RXN-14014: 4-hydroxy-tetrahydrodipicolinate reductase | (2S,4S)-4-hydroxy-2,3,4,5-tetrahydrodipicolinate + NADH-P-OR-NOP + H+ -> (S)-2,3,4,5-tetrahydrodipicolinate + NAD(P)+ + H2O | system | 1.17.1.8 | dapB [WP_004033098.1] | 4378965
DIAMINOPIMEPIM-RXN: diaminopimelate epimerase | L,L-diaminopimelate <-> meso-diaminopimelate | system | 5.1.1.7 | dapF [WP_011954468.1] | -
DIAMINOPIMDECARB-RXN: diaminopimelate decarboxylase | meso-diaminopimelate + H+ -> CO2 + L-lysine | system | 4.1.1.20 | lysA [WP_004036328.1] | -
ASPARTATEKIN-RXN: aspartate kinase;aspartokinase | ATP + L-aspartate -> ADP + L-aspartyl-4-phosphate | system | 2.7.2.4 | MSM_RS04150 [WP_004033096.1] | -
ASPARTATE-SEMIALDEHYDE-DEHYDROGENASE-RXN: aspartate semialdehyde dehydrogenase;aspartate-beta-semialdehyde dehydrogenase;aspartate-semialdehyde dehydrogenase | L-aspartate 4-semialdehyde + NADP+ + phosphate <-> L-aspartyl-4-phosphate + NADPH + H+ | system | 1.2.1.11 | asd [WP_004033099.1] | -